One subsystem of AGORA2 Citrobacter sp KTE32, a genome-scale metabolic model of Citrobacter sp KTE32, version 2.01: 22 reactions and 15 genes.

- 2-Octaprenyl-3-methyl-6-methoxy-1,4-benzoquinone + NADPH + O2 → H2O + NADP+ + 2-Octaprenyl-3-methyl-5-hydroxy-6-methoxy-1,4-benzoquinone in the cytosol. oxidoreductase (EC 1.14.13.-), encoded by WEU_RS17595. MetaNetX MNXR60025.
- S-Adenosyl-L-methionine + 2-Octaprenyl-3-methyl-5-hydroxy-6-methoxy-1,4-benzoquinone ⇌ S-Adenosyl-L-homocysteine + Ubiquinone-8 in the cytosol. 3-demethylubiquinone-9 3-o-methyltransferase (EC 2.1.1.64), encoded by WEU_RS08845. MetaNetX MNXR85363.
- chorismate → 4-hydroxybenzoate + Pyruvate in the cytosol. Chorismate pyruvate lyase (EC 4.1.3.40), encoded by WEU_RS22460. MetaNetX MNXR1161.
- 4-hydroxybenzoate + all-trans-Octaprenyl diphosphate → 3-Octaprenyl-4-hydroxybenzoate + Diphosphate in the cytosol. Hydroxybenzoate octaprenyltransferase (EC 2.5.1.39), encoded by WEU_RS22455. MetaNetX MNXR55621.
- 3-Octaprenyl-4-hydroxybenzoate + H+ → 2-Octaprenylphenol + CO2 in the cytosol. Octaprenyl-hydroxybenzoate decarboxylase (EC 4.1.1.-), encoded by WEU_RS01015 or WEU_RS08495. MetaNetX MNXR3978.
- 2-Octaprenylphenol + H+ + NADPH + O2 → 2-Octaprenyl-6-hydroxyphenol + H2O + NADP+ in the cytosol. R04987 (EC 1.14.13.-), encoded by WEU_RS01045. MetaNetX MNXR15867.
- 2-Octaprenyl-6-hydroxyphenol + S-Adenosyl-L-methionine → 2-Octaprenyl-6-methoxyphenol + S-Adenosyl-L-homocysteine + H+ in the cytosol. 2-octaprenyl-6-hydroxyphenol methylase (EC 2.1.1.222, 2.1.1.64), encoded by WEU_RS08845. MetaNetX MNXR3953.
- 2-Octaprenyl-6-methoxyphenol + O2 → 2-Octaprenyl-6-methoxy-1,4-benzoquinone + H2O in the cytosol. 2-octaprenyl-6-methoxyphenol hydroxylase (EC 1.14.13.-), encoded by WEU_RS05445. MetaNetX MNXR80794.
- 2-Octaprenyl-6-methoxyphenol + 2 ATP + 3 H2O + NAD+ → 2-Octaprenyl-6-methoxy-1,4-benzoquinol + 2 ADP + 3 H+ + NADH + 2 phosphate in the cytosol. 2-octaprenyl-6-methoxyphenol hydroxylase (anaerobic) (EC 1.14.13.-), no gene assigned.
- 2-Octaprenyl-6-methoxy-1,4-benzoquinol + S-Adenosyl-L-methionine → 2-Octaprenyl-3-methyl-6-methoxy- 1,4-benzoquinol + S-Adenosyl-L-homocysteine + H+ in the cytosol. 2-Octaprenyl-6-methoxy-benzoquinol methylase (EC 2.1.1.201), no gene assigned. MetaNetX MNXR69584.
- 2-Octaprenyl-3-methyl-6-methoxy- 1,4-benzoquinol + 2 ATP + 3 H2O + NAD+ → 2-Octaprenyl-3-methyl-5-hydroxy-6-methoxy-1,4-benzoquinol + 2 ADP + 3 H+ + NADH + 2 phosphate in the cytosol. 2-Octaprenyl-3-methyl-6-methoxy-1,4-benzoquinol hydroxylase (anaerobic) (EC 1.14.13.-), no gene assigned. MetaNetX MNXR69587.
- 2-Octaprenyl-3-methyl-5-hydroxy-6-methoxy-1,4-benzoquinol + S-Adenosyl-L-methionine → S-Adenosyl-L-homocysteine + H+ + Ubiquinol-8 in the cytosol. 3-Dimethylubiquinonol 3-methyltransferase (EC 2.1.1.64), no gene assigned. MetaNetX MNXR1632.
- 2-Octaprenylphenol + 2 ATP + 3 H2O + NAD+ → 2-Octaprenyl-6-hydroxyphenol + 2 ADP + 3 H+ + NADH + 2 phosphate in the cytosol. 2-Octaprenylphenol hydroxylase (anaerobic), no gene assigned. MetaNetX MNXR3981.
- chorismate ⇌ Isochorismate in the cytosol. isochorismate synthase (EC 5.4.99.6), encoded by WEU_RS08695 or WEU_RS17925 or WEU_RS08695. MetaNetX MNXR3070.
- 2-Oxoglutarate + H+ + Isochorismate → 2-Succinyl-5-enolpyruvyl-6-hydroxy-3-cyclohexene-1-carboxylate + CO2 in the cytosol. 2-succinyl-5-enolpyruvyl-6-hydroxy-3-cyclohexene-1-carboxylic-acid synthase (EC 2.2.1.9), encoded by WEU_RS08700. MetaNetX MNXR57284.
- 2-Succinyl-5-enolpyruvyl-6-hydroxy-3-cyclohexene-1-carboxylate → 2-Succinyl-6-hydroxy-2,4-cyclohexadiene-1-carboxylate + Pyruvate in the cytosol. 2-succinyl-6-hydroxy-2,4-cyclohexadiene-1-carboxylate synthase (EC 4.2.99.20), encoded by WEU_RS08705. MetaNetX MNXR57288.
- 2-Succinyl-6-hydroxy-2,4-cyclohexadiene-1-carboxylate → H2O + o-Succinylbenzoate in the cytosol. O-succinylbenzoate-CoA synthase (EC 4.2.1.-), encoded by WEU_RS08715. MetaNetX MNXR4945.
- ATP + CoA + o-Succinylbenzoate → AMP + Diphosphate + O-Succinylbenzoyl-CoA in the cytosol. o-succinylbenzoate-CoA ligase (EC 6.2.1.26), encoded by WEU_RS08720. MetaNetX MNXR4944.
- H+ + O-Succinylbenzoyl-CoA → 1,4-Dihydroxy-2-naphthoyl-CoA + H2O in the cytosol. 1,4-dihydroxy-2-naphthoyl-CoA synthase, encoded by WEU_RS08710.
- O-Succinylbenzoyl-CoA → CoA + 1,4-Dihydroxy-2-naphthoate in the cytosol. naphthoate synthase (EC 4.1.3.36), encoded by WEU_RS08710. MetaNetX MNXR3857.
- 1,4-Dihydroxy-2-naphthoate + H+ + all-trans-Octaprenyl diphosphate → 2-Demethylmenaquinol 8 + CO2 + Diphosphate in the cytosol. 1,4-dihydroxy-2-naphthoate octaprenyltransferase (EC 2.5.1.74), no gene assigned. MetaNetX MNXR55224.
- 2-Demethylmenaquinol 8 + S-Adenosyl-L-methionine → S-Adenosyl-L-homocysteine + H+ + Menaquinol 8 in the cytosol. S-adenosylmethione:2-demthylmenaquinole methyltransferase (menaquinone 8) (EC 2.1.1.163), no gene assigned. MetaNetX MNXR710.

Subsystem: Ubiquinone and other terpenoid-quinone biosynthesis